# Nucleotide metabolism - Contarinia nasturtii (swede midge)
KEGG pathway cns01232
Organism: Contarinia nasturtii (swede midge) (Eukaryotes > Animals > Insects > Diptera)
Genes are placed on KEGG's reference pathway by orthology. The organism may not use every step.
Class: Pathway map

Deoxyribonucleotide biosynthesis, ADP/GDP/CDP/UDP => dATP/dGTP/dCTP/dUTP (module M00053, complete in this genome):
1. ADP => dADP. dADP + Thioredoxin disulfide + H2O <=> Thioredoxin + ADP (R02017, EC 1.17.4.1). Catalysed by ribonucleoside-diphosphate reductase subunit M1: 116343628, 116346412; ribonucleoside-diphosphate reductase subunit M2: RnrS (116344903).
2. dADP <=> dATP. ATP + dADP <=> ADP + dATP (R01137, EC 2.7.4.6). Catalysed by nucleoside-diphosphate kinase: awd (116339233), 116342548, nmdyn-D7 (116345089), nmdyn-D6 (116348104), 116348533.
3. New starting compound: GDP => dGDP. dGDP + Thioredoxin disulfide + H2O <=> GDP + Thioredoxin (R02019, EC 1.17.4.1). Catalysed by ribonucleoside-diphosphate reductase subunit M1: 116343628, 116346412; ribonucleoside-diphosphate reductase subunit M2: RnrS.
4. dGDP <=> dGTP. ATP + dGDP <=> ADP + dGTP (R01857, EC 2.7.4.6). Catalysed by nucleoside-diphosphate kinase: awd, 116342548, nmdyn-D7, nmdyn-D6, 116348533.
5. New starting compound: CDP => dCDP. dCDP + Thioredoxin disulfide + H2O <=> Thioredoxin + CDP (R02024, EC 1.17.4.1). Catalysed by ribonucleoside-diphosphate reductase subunit M1: 116343628, 116346412; ribonucleoside-diphosphate reductase subunit M2: RnrS.
6. dCDP <=> dCTP. ATP + dCDP <=> ADP + dCTP (R02326, EC 2.7.4.6). Catalysed by nucleoside-diphosphate kinase: awd, 116342548, nmdyn-D7, nmdyn-D6, 116348533.
7. New starting compound: UDP <=> dUDP. dUDP + Thioredoxin disulfide + H2O <=> Thioredoxin + UDP (R02018, EC 1.17.4.1). Catalysed by ribonucleoside-diphosphate reductase subunit M1: 116343628, 116346412; ribonucleoside-diphosphate reductase subunit M2: RnrS.
8. dUDP <=> dUTP. ATP + dUDP <=> ADP + dUTP (R02331, EC 2.7.4.6). Catalysed by nucleoside-diphosphate kinase: awd, 116342548, nmdyn-D7, nmdyn-D6, 116348533.

Adenine ribonucleotide degradation, AMP => Urate (module M00958, complete in this genome):
1. AMP => IMP. AMP + H2O <=> IMP + Ammonia (R00181, EC 3.5.4.6). Catalysed by AMP deaminase: 116343805.
2. IMP => Inosine. IMP + H2O <=> Inosine + Orthophosphate (R01126, EC 3.1.3.5). Catalysed by 5'-nucleotidase: 116340222, Nt5b (116340434); 5'-nucleotidase: 116338288, 116343471, 116343596, 116346205, 116346261, 116347090, 116348733, 116350361, 116350368, 116350370.
3. From the substrate of step 1: AMP => Adenosine. AMP + H2O <=> Adenosine + Orthophosphate (R00183, EC 3.1.3.5). Catalysed by 5'-nucleotidase: 116340222, Nt5b; 5'-nucleotidase: 116338288, 116343471, 116343596, 116346205, 116346261, 116347090, 116348733, 116350361, 116350368, 116350370.
4. Adenosine => Inosine. Adenosine + H2O <=> Inosine + Ammonia (R01560, EC 3.5.4.4). Catalysed by adenosine deaminase: 116351893; adenosine deaminase CECR1: 116337319, 116341580, 116341657, 116348661.
5. Inosine <=> Hypoxanthine. Inosine + Orthophosphate <=> Hypoxanthine + alpha-D-Ribose 1-phosphate (R01863, EC 2.4.2.1). Catalysed by purine-nucleoside phosphorylase: 116347870, 116349278, 116349994.
6. Hypoxanthine => Xanthine. Hypoxanthine + NAD+ + H2O <=> Xanthine + NADH + H+ (R01768, EC 1.17.1.4). Catalysed by xanthine dehydrogenase/oxidase: 116338360, ry (116341334), 116349268. Alternatively: Hypoxanthine + Oxygen + H2O <=> Xanthine + Hydrogen peroxide (R01769, EC 1.17.3.2). Catalysed by xanthine dehydrogenase/oxidase: 116338360, ry, 116349268.
7. Xanthine => Urate. Xanthine + NAD+ + H2O <=> Urate + NADH + H+ (R02103, EC 1.17.1.4). Catalysed by xanthine dehydrogenase/oxidase: 116338360, ry, 116349268. Alternatively: Xanthine + H2O + Oxygen <=> Urate + Hydrogen peroxide (R02107, EC 1.17.3.2). Catalysed by xanthine dehydrogenase/oxidase: 116338360, ry, 116349268.

Pyrimidine deoxyribonucleotide biosynthesis, UDP => dTTP (module M00938, complete in this genome):
1. UDP <=> dUDP. Reaction R02018 (116343628, 116346412, RnrS), as in step 7 of module M00053.
2. dUDP <=> dUTP. Reaction R02331 (awd, 116342548, nmdyn-D7, nmdyn-D6, 116348533), as in step 8 of module M00053.
3. dUTP => dUMP. dUTP + H2O <=> dUMP + Diphosphate (R02100, EC 3.6.1.23). Catalysed by dUTP diphosphatase: dUTPase (116341068), 116342716.
4. dUMP => dTMP. dUMP + 5,10-Methylenetetrahydrofolate <=> Dihydrofolate + dTMP (R02101, EC 2.1.1.45). Catalysed by thymidylate synthase: 116352285.
5. dTMP => dTDP. ATP + dTMP <=> ADP + dTDP (R02094, EC 2.7.4.9). Catalysed by dTMP kinase: 116339830, 116345061.
6. dTDP <=> dTTP. ATP + dTDP <=> ADP + dTTP (R02093, EC 2.7.4.6). Catalysed by nucleoside-diphosphate kinase: awd, 116342548, nmdyn-D7, nmdyn-D6, 116348533.

Adenine ribonucleotide biosynthesis, IMP => ADP,ATP (module M00049, complete in this genome):
1. IMP => N6-(1,2-Dicarboxyethyl)-AMP. GTP + IMP + L-Aspartate <=> GDP + Orthophosphate + N6-(1,2-Dicarboxyethyl)-AMP (R01135, EC 6.3.4.4). Catalysed by adenylosuccinate synthase: Adss (116345473).
2. N6-(1,2-Dicarboxyethyl)-AMP => AMP. N6-(1,2-Dicarboxyethyl)-AMP <=> Fumarate + AMP (R01083, EC 4.3.2.2). Catalysed by adenylosuccinate lyase: Adsl (116346976).
3. AMP <=> ADP. ATP + AMP <=> 2 ADP (R00127, EC 2.7.4.3). Catalysed by adenylate kinase: Ak1 (116343055), Ak2 (116344962); adenylate kinase: Ak6 (116343592). Alternatively: Nucleoside triphosphate + AMP <=> NDP + ADP (R00333, EC 2.7.4.10). Catalysed by nucleoside-triphosphate--adenylate kinase: Ak3 (116336938).
4. ADP <=> ATP. ATP + NDP <=> ADP + Nucleoside triphosphate (R00331, EC 2.7.4.6). Catalysed by nucleoside-diphosphate kinase: awd, 116342548, nmdyn-D7, nmdyn-D6, 116348533.

Guanine ribonucleotide biosynthesis, IMP => GDP,GTP (module M00050, complete in this genome):
1. IMP => Xanthosine 5'-phosphate. IMP + NAD+ + H2O <=> Xanthosine 5'-phosphate + NADH + H+ (R01130, EC 1.1.1.205). Catalysed by IMP dehydrogenase: ras (116352633).
2. Xanthosine 5'-phosphate => GMP. ATP + Xanthosine 5'-phosphate + Ammonia <=> AMP + Diphosphate + GMP (R01230, EC 6.3.5.2). Catalysed by GMP synthase (glutamine-hydrolysing): bur (116348854). Alternatively: ATP + Xanthosine 5'-phosphate + L-Glutamine + H2O <=> AMP + Diphosphate + GMP + L-Glutamate (R01231, EC 6.3.5.2). Catalysed by GMP synthase (glutamine-hydrolysing): bur.
3. GMP <=> GDP. ATP + GMP <=> ADP + GDP (R00332, EC 2.7.4.8). Catalysed by guanylate kinase: 116348317.
4. GDP <=> GTP. ATP + GDP <=> ADP + GTP (R00330, EC 2.7.4.6). Catalysed by nucleoside-diphosphate kinase: awd, 116342548, nmdyn-D7, nmdyn-D6, 116348533.

Pyrimidine ribonucleotide biosynthesis, UMP => UDP/UTP,CDP/CTP (module M00052, complete in this genome):
1. UMP <=> UDP. ATP + UMP <=> ADP + UDP (R00158, EC 2.7.4.14). Catalysed by UMP-CMP kinase: Dak1 (116347205).
2. UDP <=> UTP. ATP + UDP <=> ADP + UTP (R00156, EC 2.7.4.6). Catalysed by nucleoside-diphosphate kinase: awd, 116342548, nmdyn-D7, nmdyn-D6, 116348533.
3. UTP => CTP. ATP + UTP + Ammonia <=> ADP + Orthophosphate + CTP (R00571, EC 6.3.4.2). Catalysed by CTP synthase: Ctps (116340723). Alternatively: ATP + UTP + L-Glutamine + H2O <=> ADP + Orthophosphate + CTP + L-Glutamate (R00573, EC 6.3.4.2). Catalysed by CTP synthase: Ctps.
4. CTP <=> CDP. ATP + CDP <=> ADP + CTP (R00570, EC 2.7.4.6). Catalysed by nucleoside-diphosphate kinase: awd, 116342548, nmdyn-D7, nmdyn-D6, 116348533.

Guanine ribonucleotide degradation, GMP => Urate (module M00959, complete in this genome):
1. GMP => Guanosine. GMP + H2O <=> Guanosine + Orthophosphate (R01227, EC 3.1.3.5). Catalysed by 5'-nucleotidase: 116340222, Nt5b; 5'-nucleotidase: 116338288, 116343471, 116343596, 116346205, 116346261, 116347090, 116348733, 116350361, 116350368, 116350370.
2. Guanosine <=> Guanine. Guanosine + Orthophosphate <=> Guanine + alpha-D-Ribose 1-phosphate (R02147, EC 2.4.2.1). Catalysed by purine-nucleoside phosphorylase: 116347870, 116349278, 116349994.
3. Guanine => Xanthine. Guanine + H2O <=> Xanthine + Ammonia (R01676, EC 3.5.4.3). Catalysed by guanine deaminase: DhpD (116341349).
4. Xanthine => Urate. Reaction R02103 (116338360, ry, 116349268), as in step 7 of module M00958. Alternatively: Reaction R02107 (116338360, ry, 116349268), as in step 7 of module M00958.

Further reactions:
Adenine <=> AMP. AMP + Diphosphate <=> Adenine + 5-Phospho-alpha-D-ribose 1-diphosphate (R00190, EC 2.4.2.7). Catalysed by adenine phosphoribosyltransferase: Aprt (116337507).
GDP => GMP. GDP + H2O <=> GMP + Orthophosphate (R00328, EC 3.6.1.6). Catalysed by ectonucleoside triphosphate diphosphohydrolase 5/6: 116336607, 116336611, NTPase (116337150), 116340399, 116345895, 116346146, 116348817, 116352510; soluble calcium-activated nucleotidase 1: 116342853.
Deoxyguanosine => dGMP. ATP + Deoxyguanosine <=> ADP + dGMP (R01967, EC 2.7.1.145). Catalysed by deoxynucleoside kinase: 116347604, 116350021, 116351806.
dGMP => Deoxyguanosine. dGMP + H2O <=> Deoxyguanosine + Orthophosphate (R01968, EC 3.1.3.5, 3.1.3.89). Catalysed by 5'-nucleotidase: 116340222, Nt5b; 5'-deoxynucleotidase: 116340670; 5'-nucleotidase: 116338288, 116343471, 116343596, 116346205, 116346261, 116347090, 116348733, 116350361, 116350368, 116350370.
Deoxyguanosine <=> Guanine. Deoxyguanosine + Orthophosphate <=> Guanine + 2-Deoxy-D-ribose 1-phosphate (R01969, EC 2.4.2.1). Catalysed by purine-nucleoside phosphorylase: 116347870, 116349278, 116349994.
dGMP <=> dGDP. ATP + dGMP <=> ADP + dGDP (R02090, EC 2.7.4.8). Catalysed by guanylate kinase: 116348317.
UMP => Uridine. UMP + H2O <=> Uridine + Orthophosphate (R00963, EC 3.1.3.5). Catalysed by 5'-nucleotidase: 116340222, Nt5b; 5'-nucleotidase: 116338288, 116343471, 116343596, 116346205, 116346261, 116347090, 116348733, 116350361, 116350368, 116350370.
Uridine => UMP. ATP + Uridine <=> ADP + UMP (R00964, EC 2.7.1.48). Catalysed by uridine kinase: Uck (116342554).
Uridine => UMP. GTP + Uridine <=> GDP + UMP (R00968, EC 2.7.1.48). Catalysed by uridine kinase: Uck.
Uridine <=> Uracil. Uridine + Orthophosphate <=> Uracil + alpha-D-Ribose 1-phosphate (R01876, EC 2.4.2.3). Catalysed by uridine phosphorylase: 116346879, 116347376.
CMP => Cytidine. CMP + H2O <=> Cytidine + Orthophosphate (R00511, EC 3.1.3.5, 3.1.3.91). Catalysed by 5'-nucleotidase: 116340222, Nt5b; 5'-nucleotidase: 116338288, 116343471, 116343596, 116346205, 116346261, 116347090, 116348733, 116350361, 116350368, 116350370; 7-methylguanosine nucleotidase: cN-IIIB (116352449).
Cytidine => CMP. ATP + Cytidine <=> ADP + CMP (R00513, EC 2.7.1.48). Catalysed by uridine kinase: Uck.
CMP <=> CDP. ATP + CMP <=> ADP + CDP (R00512, EC 2.7.4.14). Catalysed by UMP-CMP kinase: Dak1.
Cytidine => CMP. GTP + Cytidine <=> GDP + CMP (R00517, EC 2.7.1.48). Catalysed by uridine kinase: Uck.
Cytidine => Uridine. Cytidine + H2O <=> Uridine + Ammonia (R01878, EC 3.5.4.5). Catalysed by cytidine deaminase: 116338131, 116342159.
dCMP => dUMP. dCMP + H2O <=> dUMP + Ammonia (R01663, EC 3.5.4.12). Catalysed by dCMP deaminase: 116340366.
dUMP => dUDP. ATP + dUMP <=> ADP + dUDP (R02098, EC 2.7.4.9). Catalysed by dTMP kinase: 116339830, 116345061.
dUMP => Deoxyuridine. dUMP + H2O <=> Deoxyuridine + Orthophosphate (R02102, EC 3.1.3.5, 3.1.3.89). Catalysed by 5'-nucleotidase: 116340222, Nt5b; 5'-deoxynucleotidase: 116340670; 5'-nucleotidase: 116338288, 116343471, 116343596, 116346205, 116346261, 116347090, 116348733, 116350361, 116350368, 116350370.
Deoxyuridine => dUMP. ATP + Deoxyuridine <=> ADP + dUMP (R02099, EC 2.7.1.145). Catalysed by deoxynucleoside kinase: 116347604, 116350021, 116351806.
dCMP => Deoxycytidine. dCMP + H2O <=> Deoxycytidine + Orthophosphate (R01664, EC 3.1.3.5, 3.1.3.89). Catalysed by 5'-nucleotidase: 116340222, Nt5b; 5'-deoxynucleotidase: 116340670; 5'-nucleotidase: 116338288, 116343471, 116343596, 116346205, 116346261, 116347090, 116348733, 116350361, 116350368, 116350370.
Deoxycytidine => dCMP. ATP + Deoxycytidine <=> ADP + dCMP (R01666, EC 2.7.1.145). Catalysed by deoxynucleoside kinase: 116347604, 116350021, 116351806.
dCMP <=> dCDP. ATP + dCMP <=> ADP + dCDP (R01665, EC 2.7.4.14). Catalysed by UMP-CMP kinase: Dak1.
Deoxycytidine => Deoxyuridine. Deoxycytidine + H2O <=> Deoxyuridine + Ammonia (R02485, EC 3.5.4.5). Catalysed by cytidine deaminase: 116338131, 116342159.
dTMP => Thymidine. dTMP + H2O <=> Thymidine + Orthophosphate (R01569, EC 3.1.3.5, 3.1.3.89). Catalysed by 5'-nucleotidase: 116340222, Nt5b; 5'-deoxynucleotidase: 116340670; 5'-nucleotidase: 116338288, 116343471, 116343596, 116346205, 116346261, 116347090, 116348733, 116350361, 116350368, 116350370.
Thymidine => dTMP. ATP + Thymidine <=> ADP + dTMP (R01567, EC 2.7.1.145). Catalysed by deoxynucleoside kinase: 116347604, 116350021, 116351806.
Adenosine <=> AMP. ATP + Adenosine <=> ADP + AMP (R00185, EC 2.7.1.20). Catalysed by adenosine kinase: Adk3 (116338034), Adk2 (116349922).
Adenosine <=> Adenine. Adenosine + Orthophosphate <=> Adenine + alpha-D-Ribose 1-phosphate (R01561, EC 2.4.2.1). Catalysed by purine-nucleoside phosphorylase: 116347870, 116349278, 116349994.
Xanthosine 5'-phosphate => Xanthosine. Xanthosine 5'-phosphate + H2O <=> Xanthosine + Orthophosphate (R02719, EC 3.1.3.5). Catalysed by 5'-nucleotidase: 116340222, Nt5b; 5'-nucleotidase: 116338288, 116343471, 116343596, 116346205, 116346261, 116347090, 116348733, 116350361, 116350368, 116350370.
Xanthosine <=> Xanthine. Xanthosine + Orthophosphate <=> Xanthine + alpha-D-Ribose 1-phosphate (R02297, EC 2.4.2.1). Catalysed by purine-nucleoside phosphorylase: 116347870, 116349278, 116349994.
XTP => Xanthosine 5'-phosphate. XTP + H2O <=> Xanthosine 5'-phosphate + Diphosphate (R02720, EC 3.6.1.66). Catalysed by XTP/dITP diphosphohydrolase: 116341296.
dIDP <=> dITP. ATP + dIDP <=> ADP + dITP (R03530, EC 2.7.4.6). Catalysed by nucleoside-diphosphate kinase: awd, 116342548, nmdyn-D7, nmdyn-D6, 116348533.
dITP => 2'-Deoxyinosine 5'-phosphate. dITP + H2O <=> 2'-Deoxyinosine 5'-phosphate + Diphosphate (R03531, EC 3.6.1.66). Catalysed by XTP/dITP diphosphohydrolase: 116341296.
2'-Deoxyinosine 5'-phosphate => Deoxyinosine. 2'-Deoxyinosine 5'-phosphate + H2O <=> Deoxyinosine + Orthophosphate (R12958, EC 3.1.3.5, 3.1.3.89). Catalysed by 5'-nucleotidase: 116340222, Nt5b; 5'-deoxynucleotidase: 116340670; 5'-nucleotidase: 116338288, 116343471, 116343596, 116346205, 116346261, 116347090, 116348733, 116350361, 116350368, 116350370.
Deoxyinosine <=> Hypoxanthine. Deoxyinosine + Orthophosphate <=> Hypoxanthine + 2-Deoxy-D-ribose 1-phosphate (R02748, EC 2.4.2.1). Catalysed by purine-nucleoside phosphorylase: 116347870, 116349278, 116349994.
IDP <=> ITP. ATP + IDP <=> ADP + ITP (R00722, EC 2.7.4.6). Catalysed by nucleoside-diphosphate kinase: awd, 116342548, nmdyn-D7, nmdyn-D6, 116348533.
IDP => IMP. IDP + H2O <=> IMP + Orthophosphate (R00961, EC 3.6.1.6). Catalysed by ectonucleoside triphosphate diphosphohydrolase 5/6: 116336607, 116336611, NTPase, 116340399, 116345895, 116346146, 116348817, 116352510; soluble calcium-activated nucleotidase 1: 116342853.
dAMP <=> dADP. ATP + dAMP <=> ADP + dADP (R01547, EC 2.7.4.3). Catalysed by adenylate kinase: Ak1, Ak2; adenylate kinase: Ak6.
dAMP => Deoxyadenosine. dAMP + H2O <=> Deoxyadenosine + Orthophosphate (R02088, EC 3.1.3.5, 3.1.3.89). Catalysed by 5'-nucleotidase: 116340222, Nt5b; 5'-deoxynucleotidase: 116340670; 5'-nucleotidase: 116338288, 116343471, 116343596, 116346205, 116346261, 116347090, 116348733, 116350361, 116350368, 116350370.
Deoxyadenosine => dAMP. ATP + Deoxyadenosine <=> ADP + dAMP (R02089, EC 2.7.1.145). Catalysed by deoxynucleoside kinase: 116347604, 116350021, 116351806.
Deoxyadenosine => Deoxyinosine. Deoxyadenosine + H2O <=> Deoxyinosine + Ammonia (R02556, EC 3.5.4.4). Catalysed by adenosine deaminase: 116351893; adenosine deaminase CECR1: 116337319, 116341580, 116341657, 116348661.
Deoxyadenosine <=> Adenine. Deoxyadenosine + Orthophosphate <=> Adenine + 2-Deoxy-D-ribose 1-phosphate (R02557, EC 2.4.2.1). Catalysed by purine-nucleoside phosphorylase: 116347870, 116349278, 116349994.

Modules complete in this genome:
Adenine ribonucleotide biosynthesis, IMP => ADP,ATP (M00049)
Guanine ribonucleotide biosynthesis, IMP => GDP,GTP (M00050)
Pyrimidine ribonucleotide biosynthesis, UMP => UDP/UTP,CDP/CTP (M00052)
Deoxyribonucleotide biosynthesis, ADP/GDP/CDP/UDP => dATP/dGTP/dCTP/dUTP (M00053)
Pyrimidine deoxyribonucleotide biosynthesis, UDP => dTTP (M00938)
Guanine ribonucleotide degradation, GMP => Urate (M00959)
Adenine ribonucleotide degradation, AMP => Urate (M00958)
